target_model_Cluster24_nrps (kaist-sbml/gem): Valine, leucine and isoleucine degradation
Organism: an organism or community that the file does not name
10 reactions and 14 genes.

reaction | equation | compartment | EC | gene rule | PMID
R03869: (S)-Methylmalonate semialdehyde:NAD+ oxidoreductase | NAD+ + H2O + (S)-Methylmalonate semialdehyde ⇌ Methylmalonate + 2 H+ + NADH | cytoplasm | - | SVEN_RS17835 | -
R00927: acetyl-CoA:propanoyl-CoA 2-C-acetyltransferase; | CoA + 2-Methyl-3-acetoacetyl-CoA ⇌ Propanoyl-CoA + Acetyl-CoA | cytoplasm | - | SVEN_RS09860 | -
R02085: (S)-3-Hydroxy-3-methylglutaryl-CoA hydro-lyase (trans-3-methylglutaconyl-CoA-forming) | 3-Methylglutaconyl-CoA + H2O ⇌ Hydroxymethylglutaryl-CoA | cytoplasm | - | SVEN_RS22845 | -
R03172: (S)-2-methylbutanoyl-CoA:acceptor 2,3-oxidoreductase | A + (S)-2-Methylbutanoyl-CoA ⇌ trans-2-Methylbut-2-enoyl-CoA + Reduced | cytoplasm | - | SVEN_RS34560 | -
R04204: (2S,3S)-3-Hydroxy-2-methylbutanoyl-CoA hydro-liase | trans-2-Methylbut-2-enoyl-CoA + H2O ⇌ (S)-3-Hydroxy-2-methylbutyryl-CoA | cytoplasm | - | SVEN_RS28785 or SVEN_RS02310 or SVEN_RS27670 or SVEN_RS15340 or SVEN_RS08145 or SVEN_RS01330 or SVEN_RS00115 | -
R02661: 2-methylpropanoyl-CoA:(acceptor) 2,3-oxidoreductase | A + Isobutyryl-CoA ⇌ Reduced + 2-Methylprop-2-enoyl-CoA | cytoplasm | - | SVEN_RS34560 | -
R04224: (S)-3-Hydroxyisobutyryl-CoA hydro-lyase | 2-Methylprop-2-enoyl-CoA + H2O ⇌ (S)-3-Hydroxyisobutyryl-CoA | cytoplasm | - | SVEN_RS28785 or SVEN_RS02310 or SVEN_RS27670 or SVEN_RS15340 or SVEN_RS08145 or SVEN_RS01330 or SVEN_RS00115 | -
R05064: (S)-3-Hydroxyisobutyryl-CoA hydrolase | (S)-3-Hydroxyisobutyryl-CoA + H2O ⇌ CoA + H+ + (S)-3-Hydroxyisobutyrate | cytoplasm | - | SVEN_RS00970 or SVEN_RS27660 | -
R05066: 3-Hydroxy-2-methylpropanoate:NAD+ oxidoreductase | NADH + H+ + (S)-Methylmalonate semialdehyde ⇌ NAD+ + (S)-3-Hydroxyisobutyrate | cytoplasm | - | SVEN_RS21140 | -
R04137: 3-hydroxyisovaleryl-CoA hydro-lyase | 3-Methylbut-2-enoyl-CoA + H2O ⇌ 3-Hydroxyisovaleryl-CoA | cytoplasm | - | SVEN_RS28785 or SVEN_RS02310 or SVEN_RS27670 or SVEN_RS15340 or SVEN_RS08145 or SVEN_RS01330 or SVEN_RS00115 | -

Genes: SVEN_RS17835, SVEN_RS09860, SVEN_RS28785, SVEN_RS02310, SVEN_RS27670, SVEN_RS15340, SVEN_RS08145, SVEN_RS01330, SVEN_RS00115, SVEN_RS22845, SVEN_RS34560, SVEN_RS00970, SVEN_RS27660, SVEN_RS21140